# De Novo Triacylglycerol Biosynthesis TG(i-20:0/19:0/i-16:0) (SMP0111150, PW112193)

Organism: Bos taurus
Category: Metabolic
Propagated by homology from PW040995

## Summary
A triglyceride (TG, triacylglycerol, TAG, or triacylglyceride) is an ester derived from glycerol and three fatty acids. Triglycerides are the main constituents of body fat in humans and other animals, as well as vegetable fat. They are also present in the blood to enable the bidirectional transference of adipose fat and blood glucose from the liver, and are a major component of human skin oils (Wikipedia). De novo biosynthesis of triglycerides is also known as the phosphatidic acid pathway, and it is mainly associated with the liver and adipose tissue. All membrane-localized enzymes are coloured dark green in the image. First, dihydroxyacetone phosphate (or glycerone phosphate) from glycolysis is used by the cytosolic enzyme glycerol-3-phosphate dehydrogenase [NAD(+)] to synthesize sn-glycerol 3-phosphate. Second, the mitochondrial outer membrane enzyme glycerol-3-phosphate acyltransferase esterifies an acyl-group to the sn-1 position of sn-glycerol 3-phosphate to form 1-acyl-sn-glycerol 3-phosphate (lysophosphatidic acid or LPA). The next three steps are localized to the endoplasmic reticulum membrane. The enzyme 1-acyl-sn-glycerol-3-phosphate acyltransferase converts LPA into phosphatidic acid (1,2-diacyl-sn-glycerol 3-phosphate) by esterifying an acyl-group to the sn-2 position of the glycerol backbone. Next, magnesium-dependent phosphatidate phosphatase catalyzes the conversion of phosphatidic acid into diacylglycerol. Last, the enzyme diacylglycerol O-acyltransferase synthesizes triacylglycerol from diacylglycerol and a fatty acyl-CoA.

## Proteins
Glycerol-3-phosphate dehydrogenase [NAD(+)], cytoplasmic (GPD1, Q5EA88); Dihydroxyacetone phosphate acyltransferase (GNPAT, A4IF87); Lipin 1 (LPIN1, E1BPE8); Diacylglycerol O-acyltransferase 1 (DGAT1, Q8MK44); 1-acyl-sn-glycerol-3-phosphate acyltransferase alpha (AGPAT1, Q95JH2)

## Metabolites
Coenzyme A; DG(i-20:0/19:0/0:0); Dihydroxyacetone phosphate; Glycerol 3-phosphate; Hydrogen Ion; Isoeicosanoyl-CoA; Isohexadecanoyl-CoA; LPA(i-20:0/0:0); NAD; NADH; Nonadecanoyl-CoA; PA(i-20:0/19:0); Phosphate; TG(i-20:0/19:0/i-16:0); Water

## Reactions and transport
1. NADH + Dihydroxyacetone phosphate + Hydrogen Ion => NAD + Glycerol 3-phosphate; catalyst: Glycerol-3-phosphate dehydrogenase [NAD(+)], cytoplasmic (GPD1)
2. Isoeicosanoyl-CoA + Glycerol 3-phosphate => Coenzyme A + LPA(i-20:0/0:0); catalyst: Dihydroxyacetone phosphate acyltransferase (GNPAT)
3. Transport: LPA(i-20:0/0:0) [Mitochondrial Outer Membrane] => LPA(i-20:0/0:0) [Endoplasmic Reticulum Membrane]
4. LPA(i-20:0/0:0) + Nonadecanoyl-CoA => Coenzyme A + PA(i-20:0/19:0); catalyst: 1-acyl-sn-glycerol-3-phosphate acyltransferase alpha (AGPAT1)
5. PA(i-20:0/19:0) + Water => DG(i-20:0/19:0/0:0) + Phosphate; catalyst: Lipin 1 (LPIN1)
6. Isohexadecanoyl-CoA + DG(i-20:0/19:0/0:0) => Coenzyme A + TG(i-20:0/19:0/i-16:0); catalyst: Diacylglycerol O-acyltransferase 1 (DGAT1)

## Linked pathways
Glycolysis via Dihydroxyacetone phosphate

## References
PMID 8944226